A KEGG organism pathway
Organism: Chryseobacterium sp. IHB B 17019 (Prokaryotes > Bacteria > Bacteroidota > Chryseobacterium)
Projected from a reference pathway through KEGG orthologs, so not all of it need apply to this organism.

Reactions
* Succinate semialdehyde => Succinate. Succinate semialdehyde + NAD+ + H2O <=> Succinate + NADH + H+ (R00713, EC 1.2.1.16). Catalysed by succinate-semialdehyde dehydrogenase / glutarate-semialdehyde dehydrogenase: ATE47_13290.
* Succinate semialdehyde => Succinate. Succinate semialdehyde + NADP+ + H2O <=> Succinate + NADPH + H+ (R00714, EC 1.2.1.16, 1.2.1.79). Catalysed by succinate-semialdehyde dehydrogenase / glutarate-semialdehyde dehydrogenase: ATE47_13290.
* L-Glutamate <=> Ammonia + 2-Oxoglutarate. L-Glutamate + NADP+ + H2O <=> 2-Oxoglutarate + Ammonia + NADPH + H+ (R00248, EC 1.4.1.4). Catalysed by glutamate dehydrogenase (NADP+): ATE47_16515.
* L-Glutamate => L-Glutamine. ATP + L-Glutamate + Ammonia <=> ADP + Orthophosphate + L-Glutamine (R00253, EC 6.3.1.2). Catalysed by glutamine synthetase: ATE47_16190.
* L-Glutamine => Ammonia + L-Glutamate. L-Glutamine + H2O <=> L-Glutamate + Ammonia (R00256, EC 6.3.5.5). Catalysed by carbamoyl-phosphate synthase large subunit: ATE47_05410; carbamoyl-phosphate synthase small subunit: ATE47_05400.
* L-Glutamine => Carbamoyl phosphate. 2 ATP + L-Glutamine + HCO3- + H2O <=> 2 ADP + Orthophosphate + L-Glutamate + Carbamoyl phosphate (R00575, EC 6.3.5.5). Catalysed by carbamoyl-phosphate synthase large subunit: ATE47_05410; carbamoyl-phosphate synthase small subunit: ATE47_05400.
* 2-Oxoglutaramate => 2-Oxoglutarate. 2-Oxoglutaramate + H2O <=> 2-Oxoglutarate + Ammonia (R00269, EC 3.5.1.3). Catalysed by omega-amidase: ATE47_17740.
* L-Glutamine => D-Glucosamine 6-phosphate. L-Glutamine + D-Fructose 6-phosphate <=> L-Glutamate + D-Glucosamine 6-phosphate (R00768, EC 2.6.1.16). Catalysed by glutamine---fructose-6-phosphate transaminase (isomerizing): ATE47_00960.
* L-Glutamine => 5-Phosphoribosylamine. 5-Phosphoribosylamine + Diphosphate + L-Glutamate <=> L-Glutamine + 5-Phospho-alpha-D-ribose 1-diphosphate + H2O (R01072, EC 2.4.2.14). Catalysed by amidophosphoribosyltransferase: ATE47_07140.
* (S)-1-Pyrroline-5-carboxylate <=> L-Glutamate. (S)-1-Pyrroline-5-carboxylate + NAD+ + 2 H2O <=> L-Glutamate + NADH + H+ (R00707, EC 1.2.1.88). Catalysed by 1-pyrroline-5-carboxylate dehydrogenase: ATE47_09935.
* (S)-1-Pyrroline-5-carboxylate <=> L-Glutamate. (S)-1-Pyrroline-5-carboxylate + NADP+ + 2 H2O <=> L-Glutamate + NADPH + H+ (R00708, EC 1.2.1.88). Catalysed by 1-pyrroline-5-carboxylate dehydrogenase: ATE47_09935.
* Pyruvate => L-Alanine. L-Alanine + NAD+ + H2O <=> Pyruvate + Ammonia + NADH + H+ (R00396, EC 1.4.1.1). Catalysed by alanine dehydrogenase: ATE47_03740.
* 2-Oxosuccinamate => Oxaloacetate. 2-Oxosuccinamate + H2O <=> Oxaloacetate + Ammonia (R00348, EC 3.5.1.3). Catalysed by omega-amidase: ATE47_17740.
* L-Aspartate <=> Oxaloacetate. L-Aspartate + 2-Oxoglutarate <=> Oxaloacetate + L-Glutamate (R00355, EC 2.6.1.1). Catalysed by aspartate aminotransferase: ATE47_06380, ATE47_07735, ATE47_12010.
* L-Aspartate => Oxaloacetate. L-Aspartate + H2O + Oxygen <=> Oxaloacetate + Ammonia + Hydrogen peroxide (R00357, EC 1.4.3.16). Catalysed by L-aspartate oxidase: ATE47_15755.
* L-Asparagine => L-Aspartate. L-Asparagine + H2O <=> L-Aspartate + Ammonia (R00485, EC 3.5.1.1). Catalysed by L-asparaginase: ATE47_01670, ATE47_18810; L-asparaginase / beta-aspartyl-peptidase: ATE47_08305.
* L-Aspartate => Fumarate. L-Aspartate <=> Fumarate + Ammonia (R00490, EC 4.3.1.1). Catalysed by aspartate ammonia-lyase: aspA (ATE47_02520).
* L-Aspartate <=> L-Asparagine. ATP + L-Aspartate + L-Glutamine + H2O <=> AMP + Diphosphate + L-Asparagine + L-Glutamate (R00578, EC 6.3.5.4). Catalysed by asparagine synthase (glutamine-hydrolysing): ATE47_11285.
* L-Aspartate => N6-(1,2-Dicarboxyethyl)-AMP. GTP + IMP + L-Aspartate <=> GDP + Orthophosphate + N6-(1,2-Dicarboxyethyl)-AMP (R01135, EC 6.3.4.4). Catalysed by adenylosuccinate synthase: ATE47_02640.
* N6-(1,2-Dicarboxyethyl)-AMP => Fumarate. N6-(1,2-Dicarboxyethyl)-AMP <=> Fumarate + AMP (R01083, EC 4.3.2.2). Catalysed by adenylosuccinate lyase: ATE47_09235.
* L-Aspartate => N-Carbamoyl-L-aspartate. Carbamoyl phosphate + L-Aspartate <=> Orthophosphate + N-Carbamoyl-L-aspartate (R01397, EC 2.1.3.2). Catalysed by aspartate carbamoyltransferase catalytic subunit: ATE47_05395.

Other genes on the map
* asnB (ATE47_01825): asparagine synthetase
* ATE47_15560: asparagine synthetase

The pathway described above: Alanine, aspartate and glutamate metabolism - Chryseobacterium sp. IHB B 17019
KEGG pathway cih00250
Class: Metabolism > Amino acid metabolism
